# Metabolic pathways - Vagococcus penaei (part 1 of 4)
KEGG pathway vpi01100
Organism: Vagococcus penaei (Prokaryotes > Bacteria > Bacilli > Vagococcus)
Projected from a reference pathway through KEGG orthologs, so not all of it need apply to this organism.
Class: Pathway map

Fatty acid biosynthesis, elongation (module M00083, complete in this genome):
(1) Acetyl-[acyl-carrier protein] + Malonyl-[acyl-carrier protein] <=> Acetoacetyl-[acp]. Acetyl-[acyl-carrier protein] + Malonyl-[acyl-carrier protein] <=> Acetoacetyl-[acp] + CO2 + Acyl-carrier protein (R04355, EC 2.3.1.179). Catalysed by 3-oxoacyl-[acyl-carrier-protein] synthase II: BW732_11345.
(2) Acetoacetyl-[acp] <=> (3R)-3-Hydroxybutanoyl-[acyl-carrier protein]. (3R)-3-Hydroxybutanoyl-[acyl-carrier protein] + NADP+ <=> Acetoacetyl-[acp] + NADPH + H+ (R04533, EC 1.1.1.100). Catalysed by 3-oxoacyl-[acyl-carrier protein] reductase: BW732_11340.
(3) (3R)-3-Hydroxybutanoyl-[acyl-carrier protein] <=> But-2-enoyl-[acyl-carrier protein]. (3R)-3-Hydroxybutanoyl-[acyl-carrier protein] <=> But-2-enoyl-[acyl-carrier protein] + H2O (R04428, EC 4.2.1.59). Catalysed by 3-hydroxyacyl-[acyl-carrier-protein] dehydratase: BW732_11355.
(4) But-2-enoyl-[acyl-carrier protein] <=> Butyryl-[acp]. Butyryl-[acp] + NAD+ <=> But-2-enoyl-[acyl-carrier protein] + NADH + H+ (R04429, EC 1.3.1.9). Catalysed by enoyl-[acyl-carrier protein] reductase II: BW732_07130, BW732_11330.
(5) Butyryl-[acp] + Malonyl-[acyl-carrier protein] <=> 3-Oxohexanoyl-[acp]. Butyryl-[acp] + Malonyl-[acyl-carrier protein] <=> 3-Oxohexanoyl-[acp] + CO2 + Acyl-carrier protein (R04952, EC 2.3.1.179). Catalysed by 3-oxoacyl-[acyl-carrier-protein] synthase II: BW732_11345.
(6) 3-Oxohexanoyl-[acp] <=> (3R)-3-Hydroxyhexanoyl-[acyl-carrier protein]. (3R)-3-Hydroxyhexanoyl-[acyl-carrier protein] + NADP+ <=> 3-Oxohexanoyl-[acp] + NADPH + H+ (R04953, EC 1.1.1.100). Catalysed by 3-oxoacyl-[acyl-carrier protein] reductase: BW732_11340.
(7) (3R)-3-Hydroxyhexanoyl-[acyl-carrier protein] <=> trans-Hex-2-enoyl-[acp]. (3R)-3-Hydroxyhexanoyl-[acyl-carrier protein] <=> trans-Hex-2-enoyl-[acp] + H2O (R04954, EC 4.2.1.59). Catalysed by 3-hydroxyacyl-[acyl-carrier-protein] dehydratase: BW732_11355.
(8) trans-Hex-2-enoyl-[acp] <=> Hexanoyl-[acp]. Hexanoyl-[acp] + NAD+ <=> trans-Hex-2-enoyl-[acp] + NADH + H+ (R04955, EC 1.3.1.9). Catalysed by enoyl-[acyl-carrier protein] reductase II: BW732_07130, BW732_11330.
(9) Hexanoyl-[acp] + Malonyl-[acyl-carrier protein] <=> 3-Oxooctanoyl-[acp]. Hexanoyl-[acp] + Malonyl-[acyl-carrier protein] <=> 3-Oxooctanoyl-[acp] + CO2 + Acyl-carrier protein (R04957, EC 2.3.1.179). Catalysed by 3-oxoacyl-[acyl-carrier-protein] synthase II: BW732_11345.
(10) 3-Oxooctanoyl-[acp] <=> (3R)-3-Hydroxyoctanoyl-[acyl-carrier protein]. (3R)-3-Hydroxyoctanoyl-[acyl-carrier protein] + NADP+ <=> 3-Oxooctanoyl-[acp] + NADPH + H+ (R04536, EC 1.1.1.100). Catalysed by 3-oxoacyl-[acyl-carrier protein] reductase: BW732_11340.
(11) (3R)-3-Hydroxyoctanoyl-[acyl-carrier protein] <=> trans-Oct-2-enoyl-[acp]. (3R)-3-Hydroxyoctanoyl-[acyl-carrier protein] <=> trans-Oct-2-enoyl-[acp] + H2O (R04537, EC 4.2.1.59). Catalysed by 3-hydroxyacyl-[acyl-carrier-protein] dehydratase: BW732_11355.
(12) trans-Oct-2-enoyl-[acp] <=> Octanoyl-[acp]. Octanoyl-[acp] + NAD+ <=> trans-Oct-2-enoyl-[acp] + NADH + H+ (R04958, EC 1.3.1.9). Catalysed by enoyl-[acyl-carrier protein] reductase II: BW732_07130, BW732_11330.
(13) Octanoyl-[acp] + Malonyl-[acyl-carrier protein] <=> 3-Oxodecanoyl-[acp]. Octanoyl-[acp] + Malonyl-[acyl-carrier protein] <=> 3-Oxodecanoyl-[acp] + CO2 + Acyl-carrier protein (R04960, EC 2.3.1.179). Catalysed by 3-oxoacyl-[acyl-carrier-protein] synthase II: BW732_11345.
(14) 3-Oxodecanoyl-[acp] <=> (3R)-3-Hydroxydecanoyl-[acyl-carrier protein]. (3R)-3-Hydroxydecanoyl-[acyl-carrier protein] + NADP+ <=> 3-Oxodecanoyl-[acp] + NADPH (R04534, EC 1.1.1.100). Catalysed by 3-oxoacyl-[acyl-carrier protein] reductase: BW732_11340.
(15) (3R)-3-Hydroxydecanoyl-[acyl-carrier protein] <=> trans-Dec-2-enoyl-[acp]. (3R)-3-Hydroxydecanoyl-[acyl-carrier protein] <=> trans-Dec-2-enoyl-[acp] + H2O (R04535, EC 4.2.1.59). Catalysed by 3-hydroxyacyl-[acyl-carrier-protein] dehydratase: BW732_11355.
(16) trans-Dec-2-enoyl-[acp] <=> Decanoyl-[acp]. Decanoyl-[acp] + NAD+ <=> trans-Dec-2-enoyl-[acp] + NADH + H+ (R04961, EC 1.3.1.9). Catalysed by enoyl-[acyl-carrier protein] reductase II: BW732_07130, BW732_11330.
(17) Decanoyl-[acp] + Malonyl-[acyl-carrier protein] <=> 3-Oxododecanoyl-[acp]. Decanoyl-[acp] + Malonyl-[acyl-carrier protein] <=> 3-Oxododecanoyl-[acp] + CO2 + Acyl-carrier protein (R04963, EC 2.3.1.179). Catalysed by 3-oxoacyl-[acyl-carrier-protein] synthase II: BW732_11345.
(18) 3-Oxododecanoyl-[acp] <=> (3R)-3-Hydroxydodecanoyl-[acyl-carrier protein]. (3R)-3-Hydroxydodecanoyl-[acyl-carrier protein] + NADP+ <=> 3-Oxododecanoyl-[acp] + NADPH + H+ (R04964, EC 1.1.1.100). Catalysed by 3-oxoacyl-[acyl-carrier protein] reductase: BW732_11340.
(19) (3R)-3-Hydroxydodecanoyl-[acyl-carrier protein] <=> trans-Dodec-2-enoyl-[acp]. (3R)-3-Hydroxydodecanoyl-[acyl-carrier protein] <=> trans-Dodec-2-enoyl-[acp] + H2O (R04965, EC 4.2.1.59). Catalysed by 3-hydroxyacyl-[acyl-carrier-protein] dehydratase: BW732_11355.
(20) trans-Dodec-2-enoyl-[acp] <=> Dodecanoyl-[acyl-carrier protein]. Dodecanoyl-[acyl-carrier protein] + NAD+ <=> trans-Dodec-2-enoyl-[acp] + NADH + H+ (R04724, EC 1.3.1.9). Catalysed by enoyl-[acyl-carrier protein] reductase II: BW732_07130, BW732_11330.
(21) Dodecanoyl-[acyl-carrier protein] + Malonyl-[acyl-carrier protein] <=> 3-Oxotetradecanoyl-[acp]. Dodecanoyl-[acyl-carrier protein] + Malonyl-[acyl-carrier protein] <=> 3-Oxotetradecanoyl-[acp] + CO2 + Acyl-carrier protein (R04726, EC 2.3.1.179). Catalysed by 3-oxoacyl-[acyl-carrier-protein] synthase II: BW732_11345.
(22) 3-Oxotetradecanoyl-[acp] <=> (3R)-3-Hydroxytetradecanoyl-[acyl-carrier protein]. (3R)-3-Hydroxytetradecanoyl-[acyl-carrier protein] + NADP+ <=> 3-Oxotetradecanoyl-[acp] + NADPH + H+ (R04566, EC 1.1.1.100). Catalysed by 3-oxoacyl-[acyl-carrier protein] reductase: BW732_11340.
(23) (3R)-3-Hydroxytetradecanoyl-[acyl-carrier protein] <=> trans-Tetradec-2-enoyl-[acp]. (3R)-3-Hydroxytetradecanoyl-[acyl-carrier protein] <=> trans-Tetradec-2-enoyl-[acp] + H2O (R04568, EC 4.2.1.59). Catalysed by 3-hydroxyacyl-[acyl-carrier-protein] dehydratase: BW732_11355.
(24) trans-Tetradec-2-enoyl-[acp] <=> Tetradecanoyl-[acp]. Tetradecanoyl-[acp] + NAD+ <=> trans-Tetradec-2-enoyl-[acp] + NADH + H+ (R04966, EC 1.3.1.9). Catalysed by enoyl-[acyl-carrier protein] reductase II: BW732_07130, BW732_11330.
(25) Tetradecanoyl-[acp] + Malonyl-[acyl-carrier protein] <=> 3-Oxohexadecanoyl-[acp]. Tetradecanoyl-[acp] + Malonyl-[acyl-carrier protein] <=> 3-Oxohexadecanoyl-[acp] + CO2 + Acyl-carrier protein (R04968, EC 2.3.1.179). Catalysed by 3-oxoacyl-[acyl-carrier-protein] synthase II: BW732_11345.
(26) 3-Oxohexadecanoyl-[acp] <=> (3R)-3-Hydroxypalmitoyl-[acyl-carrier protein]. (3R)-3-Hydroxypalmitoyl-[acyl-carrier protein] + NADP+ <=> 3-Oxohexadecanoyl-[acp] + NADPH + H+ (R04543, EC 1.1.1.100). Catalysed by 3-oxoacyl-[acyl-carrier protein] reductase: BW732_11340.
(27) (3R)-3-Hydroxypalmitoyl-[acyl-carrier protein] <=> trans-Hexadec-2-enoyl-[acp]. (3R)-3-Hydroxypalmitoyl-[acyl-carrier protein] <=> trans-Hexadec-2-enoyl-[acp] + H2O (R04544, EC 4.2.1.59). Catalysed by 3-hydroxyacyl-[acyl-carrier-protein] dehydratase: BW732_11355.
(28) trans-Hexadec-2-enoyl-[acp] <=> Hexadecanoyl-[acp]. Hexadecanoyl-[acp] + NAD+ <=> trans-Hexadec-2-enoyl-[acp] + NADH + H+ (R04969, EC 1.3.1.9). Catalysed by enoyl-[acyl-carrier protein] reductase II: BW732_07130, BW732_11330.

Pentose phosphate pathway (Pentose phosphate cycle) (module M00004, complete in this genome):
(1) beta-D-Glucose 6-phosphate <=> D-Glucono-1,5-lactone 6-phosphate. beta-D-Glucose 6-phosphate + NADP+ <=> D-Glucono-1,5-lactone 6-phosphate + NADPH + H+ (R02736, EC 1.1.1.363, 1.1.1.49). Catalysed by glucose-6-phosphate 1-dehydrogenase: BW732_09450. Alternatively: beta-D-Glucose 6-phosphate + NAD+ <=> D-Glucono-1,5-lactone 6-phosphate + NADH + H+ (R10907, EC 1.1.1.363). Catalysed by glucose-6-phosphate 1-dehydrogenase: BW732_09450.
(2) D-Glucono-1,5-lactone 6-phosphate <=> 6-Phospho-D-gluconate. D-Glucono-1,5-lactone 6-phosphate + H2O <=> 6-Phospho-D-gluconate (R02035, EC 3.1.1.31). Catalysed by 6-phosphogluconolactonase: BW732_09555.
(3) 6-Phospho-D-gluconate <=> D-Ribulose 5-phosphate. 6-Phospho-D-gluconate + NADP+ <=> D-Ribulose 5-phosphate + CO2 + NADPH + H+ (R01528, EC 1.1.1.44). Catalysed by 6-phosphogluconate dehydrogenase: BW732_01495, BW732_04640. Alternatively: 6-Phospho-D-gluconate + NAD+ <=> D-Ribulose 5-phosphate + CO2 + NADH + H+ (R10221, EC 1.1.1.343). Catalysed by 6-phosphogluconate dehydrogenase: BW732_01495, BW732_04640.
(4) D-Ribulose 5-phosphate <=> D-Xylulose 5-phosphate (R01529, EC 5.1.3.1). Catalysed by ribulose-phosphate 3-epimerase: BW732_07430.
(5) From the product of step 3: D-Ribulose 5-phosphate <=> D-Ribose 5-phosphate. D-Ribose 5-phosphate <=> D-Ribulose 5-phosphate (R01056, EC 5.3.1.6). Catalysed by ribose 5-phosphate isomerase A: BW732_06175; ribose 5-phosphate isomerase B: BW732_03440.
(6) D-Ribose 5-phosphate + D-Xylulose 5-phosphate <=> Sedoheptulose 7-phosphate + D-Glyceraldehyde 3-phosphate. Sedoheptulose 7-phosphate + D-Glyceraldehyde 3-phosphate <=> D-Ribose 5-phosphate + D-Xylulose 5-phosphate (R01641, EC 2.2.1.1). Catalysed by transketolase: BW732_03740.
(7) Sedoheptulose 7-phosphate + D-Glyceraldehyde 3-phosphate <=> D-Erythrose 4-phosphate + D-Fructose 6-phosphate (R08575, EC 2.2.1.2). Catalysed by transaldolase: BW732_05545.
(8) D-Erythrose 4-phosphate + D-Xylulose 5-phosphate <=> D-Fructose 6-phosphate + D-Glyceraldehyde 3-phosphate. D-Fructose 6-phosphate + D-Glyceraldehyde 3-phosphate <=> D-Erythrose 4-phosphate + D-Xylulose 5-phosphate (R01067, EC 2.2.1.1). Catalysed by transketolase: BW732_03740.
(9) D-Fructose 6-phosphate <=> alpha-D-Glucose 6-phosphate. alpha-D-Glucose 6-phosphate <=> D-Fructose 6-phosphate (R13199, EC 5.3.1.9). Catalysed by glucose-6-phosphate isomerase: pgi (BW732_00825).
(10) alpha-D-Glucose 6-phosphate <=> beta-D-Glucose 6-phosphate (R02739, EC 5.3.1.9). Catalysed by glucose-6-phosphate isomerase: pgi.

De novo purine biosynthesis, PRPP + glutamine => IMP (module M00048, complete in this genome):
(1) 5-Phospho-alpha-D-ribose 1-diphosphate + L-Glutamine <=> 5-Phosphoribosylamine. 5-Phosphoribosylamine + Diphosphate + L-Glutamate <=> L-Glutamine + 5-Phospho-alpha-D-ribose 1-diphosphate + H2O (R01072, EC 2.4.2.14). Catalysed by amidophosphoribosyltransferase: BW732_02800.
(2) 5-Phosphoribosylamine <=> 5'-Phosphoribosylglycinamide. ATP + 5-Phosphoribosylamine + Glycine <=> ADP + Orthophosphate + 5'-Phosphoribosylglycinamide (R04144, EC 6.3.4.13). Catalysed by phosphoribosylamine---glycine ligase: BW732_02780.
(3) 5'-Phosphoribosylglycinamide <=> 5'-Phosphoribosyl-N-formylglycinamide. 10-Formyltetrahydrofolate + 5'-Phosphoribosylglycinamide <=> Tetrahydrofolate + 5'-Phosphoribosyl-N-formylglycinamide (R04325, EC 2.1.2.2). Catalysed by phosphoribosylglycinamide formyltransferase 1: BW732_02790.
(4) 5'-Phosphoribosyl-N-formylglycinamide <=> 2-(Formamido)-N1-(5'-phosphoribosyl)acetamidine. ATP + 5'-Phosphoribosyl-N-formylglycinamide + L-Glutamine + H2O <=> ADP + Orthophosphate + 2-(Formamido)-N1-(5'-phosphoribosyl)acetamidine + L-Glutamate (R04463, EC 6.3.5.3). Catalysed by phosphoribosylformylglycinamidine synthase subunit PurS: BW732_02815; phosphoribosylformylglycinamidine synthase subunit PurQ / glutaminase: BW732_02810; phosphoribosylformylglycinamidine synthase subunit PurL: BW732_02805.
(5) 2-(Formamido)-N1-(5'-phosphoribosyl)acetamidine <=> Aminoimidazole ribotide. ATP + 2-(Formamido)-N1-(5'-phosphoribosyl)acetamidine <=> ADP + Orthophosphate + Aminoimidazole ribotide (R04208, EC 6.3.3.1). Catalysed by phosphoribosylformylglycinamidine cyclo-ligase: BW732_02795.
(6) Aminoimidazole ribotide <=> 5-Carboxyamino-1-(5-phospho-D-ribosyl)imidazole. ATP + Aminoimidazole ribotide + HCO3- <=> ADP + Orthophosphate + 5-Carboxyamino-1-(5-phospho-D-ribosyl)imidazole (R07404, EC 6.3.4.18). Catalysed by 5-(carboxyamino)imidazole ribonucleotide synthase: BW732_02830, BW732_08960.
(7) 5-Carboxyamino-1-(5-phospho-D-ribosyl)imidazole <=> 1-(5-Phospho-D-ribosyl)-5-amino-4-imidazolecarboxylate (R07405, EC 5.4.99.18). Catalysed by 5-(carboxyamino)imidazole ribonucleotide mutase: BW732_02835.
(8) 1-(5-Phospho-D-ribosyl)-5-amino-4-imidazolecarboxylate <=> 1-(5'-Phosphoribosyl)-5-amino-4-(N-succinocarboxamide)-imidazole. ATP + 1-(5-Phospho-D-ribosyl)-5-amino-4-imidazolecarboxylate + L-Aspartate <=> ADP + Orthophosphate + 1-(5'-Phosphoribosyl)-5-amino-4-(N-succinocarboxamide)-imidazole (R04591, EC 6.3.2.6). Catalysed by phosphoribosylaminoimidazole-succinocarboxamide synthase: BW732_02820.
(9) 1-(5'-Phosphoribosyl)-5-amino-4-(N-succinocarboxamide)-imidazole <=> 1-(5'-Phosphoribosyl)-5-amino-4-imidazolecarboxamide. 1-(5'-Phosphoribosyl)-5-amino-4-(N-succinocarboxamide)-imidazole <=> Fumarate + 1-(5'-Phosphoribosyl)-5-amino-4-imidazolecarboxamide (R04559, EC 4.3.2.2). Catalysed by adenylosuccinate lyase: BW732_02825.
(10) 1-(5'-Phosphoribosyl)-5-amino-4-imidazolecarboxamide <=> 1-(5'-Phosphoribosyl)-5-formamido-4-imidazolecarboxamide. 10-Formyltetrahydrofolate + 1-(5'-Phosphoribosyl)-5-amino-4-imidazolecarboxamide <=> Tetrahydrofolate + 1-(5'-Phosphoribosyl)-5-formamido-4-imidazolecarboxamide (R04560, EC 2.1.2.3). Catalysed by phosphoribosylaminoimidazolecarboxamide formyltransferase / IMP cyclohydrolase: BW732_02785.
(11) 1-(5'-Phosphoribosyl)-5-formamido-4-imidazolecarboxamide <=> IMP. IMP + H2O <=> 1-(5'-Phosphoribosyl)-5-formamido-4-imidazolecarboxamide (R01127, EC 3.5.4.10). Catalysed by phosphoribosylaminoimidazolecarboxamide formyltransferase / IMP cyclohydrolase: BW732_02785.

Glycolysis (Embden-Meyerhof pathway), glucose => pyruvate (module M00001, complete in this genome):
(1) alpha-D-Glucose <=> alpha-D-Glucose 6-phosphate. ATP + alpha-D-Glucose <=> ADP + alpha-D-Glucose 6-phosphate (R01786, EC 2.7.1.2). Catalysed by glucokinase: BW732_02350.
(2) alpha-D-Glucose 6-phosphate <=> D-Fructose 6-phosphate. Reaction R13199 (pgi), as in step 9 of module M00004.
(3) D-Fructose 6-phosphate <=> D-Fructose 1,6-bisphosphate. ATP + D-Fructose 6-phosphate <=> ADP + D-Fructose 1,6-bisphosphate (R00756, EC 2.7.1.11). Catalysed by 6-phosphofructokinase 1: BW732_00135.
(4) D-Fructose 1,6-bisphosphate <=> Glycerone phosphate + D-Glyceraldehyde 3-phosphate (R01068, EC 4.1.2.13). Catalysed by fructose-bisphosphate aldolase, class I: BW732_09670; fructose-bisphosphate aldolase, class II: BW732_02855, BW732_09030.
(5) Glycerone phosphate <=> D-Glyceraldehyde 3-phosphate. D-Glyceraldehyde 3-phosphate <=> Glycerone phosphate (R01015, EC 5.3.1.1). Catalysed by triosephosphate isomerase (TIM): BW732_02850, BW732_03215.
(6) D-Glyceraldehyde 3-phosphate <=> 3-Phospho-D-glyceroyl phosphate. D-Glyceraldehyde 3-phosphate + Orthophosphate + NAD+ <=> 3-Phospho-D-glyceroyl phosphate + NADH + H+ (R01061, EC 1.2.1.12). Catalysed by glyceraldehyde 3-phosphate dehydrogenase (phosphorylating): BW732_03225.
(7) 3-Phospho-D-glyceroyl phosphate <=> 3-Phospho-D-glycerate. ATP + 3-Phospho-D-glycerate <=> ADP + 3-Phospho-D-glyceroyl phosphate (R01512, EC 2.7.2.3). Catalysed by phosphoglycerate kinase: BW732_03220.
(8) 3-Phospho-D-glycerate <=> 2-Phospho-D-glycerate. 2-Phospho-D-glycerate <=> 3-Phospho-D-glycerate (R01518, EC 5.4.2.11, 5.4.2.12). Catalysed by 2,3-bisphosphoglycerate-dependent phosphoglycerate mutase: gpmA (BW732_06180); 2,3-bisphosphoglycerate-independent phosphoglycerate mutase: BW732_03210.
(9) 2-Phospho-D-glycerate <=> Phosphoenolpyruvate. 2-Phospho-D-glycerate <=> Phosphoenolpyruvate + H2O (R00658, EC 4.2.1.11). Catalysed by enolase 1/2/3: BW732_03205.
(10) Phosphoenolpyruvate <=> Pyruvate. ATP + Pyruvate <=> ADP + Phosphoenolpyruvate (R00200, EC 2.7.1.40). Catalysed by pyruvate kinase: BW732_00140.

Gluconeogenesis, oxaloacetate => fructose-6P (module M00003, complete in this genome):
(1) Oxaloacetate <=> Phosphoenolpyruvate. ATP + Oxaloacetate <=> ADP + Phosphoenolpyruvate + CO2 (R00341, EC 4.1.1.49). Catalysed by phosphoenolpyruvate carboxykinase (ATP): BW732_04595.
(2) Phosphoenolpyruvate <=> 2-Phospho-D-glycerate. Reaction R00658 (BW732_03205), as in step 9 of module M00001.
(3) 2-Phospho-D-glycerate <=> 3-Phospho-D-glycerate. Reaction R01518 (gpmA, BW732_03210), as in step 8 of module M00001.
(4) 3-Phospho-D-glycerate <=> 3-Phospho-D-glyceroyl phosphate. Reaction R01512 (BW732_03220), as in step 7 of module M00001.
(5) 3-Phospho-D-glyceroyl phosphate <=> D-Glyceraldehyde 3-phosphate. Reaction R01061 (BW732_03225), as in step 6 of module M00001.
(6) D-Glyceraldehyde 3-phosphate <=> Glycerone phosphate. Reaction R01015 (BW732_02850, BW732_03215), as in step 5 of module M00001.
(7) Glycerone phosphate + D-Glyceraldehyde 3-phosphate <=> D-Fructose 1,6-bisphosphate. Reaction R01068 (BW732_09670, BW732_02855, BW732_09030), as in step 4 of module M00001.
(8) D-Fructose 1,6-bisphosphate <=> D-Fructose 6-phosphate. D-Fructose 1,6-bisphosphate + H2O <=> D-Fructose 6-phosphate + Orthophosphate (R00762, EC 3.1.3.11). Catalysed by fructose-1,6-bisphosphatase III: BW732_02095.

Lysine biosynthesis, DAP dehydrogenase pathway, aspartate => lysine (module M00526, complete in this genome):
(1) L-Aspartate <=> 4-Phospho-L-aspartate. ATP + L-Aspartate <=> ADP + 4-Phospho-L-aspartate (R00480, EC 2.7.2.4). Catalysed by aspartate kinase: BW732_09150.
(2) 4-Phospho-L-aspartate <=> L-Aspartate 4-semialdehyde. L-Aspartate 4-semialdehyde + Orthophosphate + NADP+ <=> 4-Phospho-L-aspartate + NADPH + H+ (R02291, EC 1.2.1.11). Catalysed by aspartate-semialdehyde dehydrogenase: BW732_04165.
(3) L-Aspartate 4-semialdehyde <=> (2S,4S)-4-Hydroxy-2,3,4,5-tetrahydrodipicolinate. L-Aspartate 4-semialdehyde + Pyruvate <=> (2S,4S)-4-Hydroxy-2,3,4,5-tetrahydrodipicolinate + H2O (R10147, EC 4.3.3.7). Catalysed by 4-hydroxy-tetrahydrodipicolinate synthase: BW732_04160.
(4) (2S,4S)-4-Hydroxy-2,3,4,5-tetrahydrodipicolinate <=> 2,3,4,5-Tetrahydrodipicolinate. 2,3,4,5-Tetrahydrodipicolinate + NAD+ + H2O <=> (2S,4S)-4-Hydroxy-2,3,4,5-tetrahydrodipicolinate + NADH + H+ (R04198, EC 1.17.1.8). Catalysed by 4-hydroxy-tetrahydrodipicolinate reductase: BW732_11190. Alternatively: 2,3,4,5-Tetrahydrodipicolinate + NADP+ + H2O <=> (2S,4S)-4-Hydroxy-2,3,4,5-tetrahydrodipicolinate + NADPH + H+ (R04199, EC 1.17.1.8). Catalysed by 4-hydroxy-tetrahydrodipicolinate reductase: BW732_11190.
(5) 2,3,4,5-Tetrahydrodipicolinate <=> L-2-Amino-6-oxoheptanedioate. L-2-Amino-6-oxoheptanedioate <=> 2,3,4,5-Tetrahydrodipicolinate + H2O (R04336). Non-enzymatic.
(6) L-2-Amino-6-oxoheptanedioate <=> meso-2,6-Diaminoheptanedioate. meso-2,6-Diaminoheptanedioate + NADP+ + H2O <=> L-2-Amino-6-oxoheptanedioate + Ammonia + NADPH + H+ (R02755, EC 1.4.1.16). Catalysed by diaminopimelate dehydrogenase: BW732_00470.
(7) meso-2,6-Diaminoheptanedioate <=> L-Lysine. meso-2,6-Diaminoheptanedioate <=> L-Lysine + CO2 (R00451, EC 4.1.1.20). Catalysed by diaminopimelate decarboxylase: BW732_02495.

UDP-MurNAc biosynthesis, Fru-6P => UDP-MurNAc (module M00995, complete in this genome):
(1) D-Fructose 6-phosphate <=> D-Glucosamine 6-phosphate. L-Glutamine + D-Fructose 6-phosphate <=> L-Glutamate + D-Glucosamine 6-phosphate (R00768, EC 2.6.1.16). Catalysed by glutamine---fructose-6-phosphate transaminase (isomerizing): BW732_02290.
(2) D-Glucosamine 6-phosphate <=> alpha-D-Glucosamine 1-phosphate. alpha-D-Glucosamine 1-phosphate <=> D-Glucosamine 6-phosphate (R02060, EC 5.4.2.10). Catalysed by phosphoglucosamine mutase: BW732_02295.
(3) alpha-D-Glucosamine 1-phosphate <=> N-Acetyl-alpha-D-glucosamine 1-phosphate. Acetyl-CoA + alpha-D-Glucosamine 1-phosphate <=> CoA + N-Acetyl-alpha-D-glucosamine 1-phosphate (R05332, EC 2.3.1.157). Catalysed by bifunctional UDP-N-acetylglucosamine pyrophosphorylase / glucosamine-1-phosphate N-acetyltransferase: BW732_04240.
(4) N-Acetyl-alpha-D-glucosamine 1-phosphate <=> UDP-N-acetyl-alpha-D-glucosamine. UTP + N-Acetyl-alpha-D-glucosamine 1-phosphate <=> Diphosphate + UDP-N-acetyl-alpha-D-glucosamine (R00416, EC 2.7.7.23). Catalysed by bifunctional UDP-N-acetylglucosamine pyrophosphorylase / glucosamine-1-phosphate N-acetyltransferase: BW732_04240.
(5) UDP-N-acetyl-alpha-D-glucosamine <=> UDP-N-acetyl-3-(1-carboxyvinyl)-D-glucosamine. Phosphoenolpyruvate + UDP-N-acetyl-alpha-D-glucosamine <=> UDP-N-acetyl-3-(1-carboxyvinyl)-D-glucosamine + Orthophosphate (R00660, EC 2.5.1.7). Catalysed by UDP-N-acetylglucosamine 1-carboxyvinyltransferase: BW732_03065, BW732_09035.
(6) UDP-N-acetyl-3-(1-carboxyvinyl)-D-glucosamine <=> UDP-N-acetylmuramate. UDP-N-acetylmuramate + NAD+ <=> UDP-N-acetyl-3-(1-carboxyvinyl)-D-glucosamine + NADH + H+ (R03191, EC 1.3.1.98). Catalysed by UDP-N-acetylmuramate dehydrogenase: BW732_04890. Alternatively: UDP-N-acetylmuramate + NADP+ <=> UDP-N-acetyl-3-(1-carboxyvinyl)-D-glucosamine + NADPH + H+ (R03192, EC 1.3.1.98). Catalysed by UDP-N-acetylmuramate dehydrogenase: BW732_04890.

Threonine biosynthesis, aspartate => homoserine => threonine (module M00018, complete in this genome):
(1) L-Aspartate <=> 4-Phospho-L-aspartate. Reaction R00480 (BW732_09150), as in step 1 of module M00526.
(2) 4-Phospho-L-aspartate <=> L-Aspartate 4-semialdehyde. Reaction R02291 (BW732_04165), as in step 2 of module M00526.
(3) L-Aspartate 4-semialdehyde <=> L-Homoserine. L-Homoserine + NAD+ <=> L-Aspartate 4-semialdehyde + NADH + H+ (R01773, EC 1.1.1.3). Catalysed by homoserine dehydrogenase: BW732_01215. Alternatively: L-Homoserine + NADP+ <=> L-Aspartate 4-semialdehyde + NADPH + H+ (R01775, EC 1.1.1.3). Catalysed by homoserine dehydrogenase: BW732_01215.
(4) L-Homoserine <=> O-Phospho-L-homoserine. ATP + L-Homoserine <=> ADP + O-Phospho-L-homoserine (R01771, EC 2.7.1.39). Catalysed by homoserine kinase: BW732_01210.
(5) O-Phospho-L-homoserine <=> L-Threonine. O-Phospho-L-homoserine + H2O <=> L-Threonine + Orthophosphate (R01466, EC 4.2.3.1). Catalysed by threonine synthase: BW732_09130.

C1-unit interconversion, prokaryotes (module M00140, complete in this genome):
(1) Tetrahydrofolate <=> 5,10-Methylenetetrahydrofolate. 5,10-Methylenetetrahydrofolate + Glycine + H2O <=> Tetrahydrofolate + L-Serine (R00945, EC 2.1.2.1). Catalysed by glycine hydroxymethyltransferase: glyA (BW732_09595).
(2) 5,10-Methylenetetrahydrofolate <=> 5,10-Methenyltetrahydrofolate. 5,10-Methylenetetrahydrofolate + NADP+ <=> 5,10-Methenyltetrahydrofolate + NADPH (R01220, EC 1.5.1.5). Catalysed by methylenetetrahydrofolate dehydrogenase (NADP+) / methenyltetrahydrofolate cyclohydrolase: BW732_09330.
(3) 5,10-Methenyltetrahydrofolate <=> 10-Formyltetrahydrofolate. 5,10-Methenyltetrahydrofolate + H2O <=> 10-Formyltetrahydrofolate + H+ (R01655, EC 3.5.4.9). Catalysed by methylenetetrahydrofolate dehydrogenase (NADP+) / methenyltetrahydrofolate cyclohydrolase: BW732_09330.
(4) 10-Formyltetrahydrofolate <=> Tetrahydrofolate. Tetrahydrofolate + Formate + ATP <=> ADP + Orthophosphate + 10-Formyltetrahydrofolate (R00943, EC 6.3.4.3). Catalysed by formate--tetrahydrofolate ligase: BW732_11035.

Coenzyme A biosynthesis, pantothenate => CoA (module M00120, complete in this genome):
(1) Pantothenate <=> D-4'-Phosphopantothenate. ATP + Pantothenate <=> ADP + D-4'-Phosphopantothenate (R03018, EC 2.7.1.33). Catalysed by type I pantothenate kinase: BW732_04565.
(2) D-4'-Phosphopantothenate <=> (R)-4'-Phosphopantothenoyl-L-cysteine. CTP + D-4'-Phosphopantothenate + L-Cysteine <=> CMP + Diphosphate + (R)-4'-Phosphopantothenoyl-L-cysteine (R04231, EC 6.3.2.5). Catalysed by phosphopantothenate---cysteine ligase (CTP): BW732_07015.
(3) (R)-4'-Phosphopantothenoyl-L-cysteine <=> Pantetheine 4'-phosphate. (R)-4'-Phosphopantothenoyl-L-cysteine <=> Pantetheine 4'-phosphate + CO2 (R03269, EC 4.1.1.36). Catalysed by phosphopantothenoylcysteine decarboxylase: BW732_07010.
(4) Pantetheine 4'-phosphate <=> Dephospho-CoA. ATP + Pantetheine 4'-phosphate <=> Diphosphate + Dephospho-CoA (R03035, EC 2.7.7.3). Catalysed by pantetheine-phosphate adenylyltransferase: BW732_02630.
(5) Dephospho-CoA <=> CoA. ATP + Dephospho-CoA <=> ADP + CoA (R00130, EC 2.7.1.24). Catalysed by dephospho-CoA kinase: BW732_00765.

Galactose degradation, Leloir pathway, galactose => alpha-D-glucose-1P (module M00632, complete in this genome):
(1) D-Galactose <=> alpha-D-Galactose (R10619, EC 5.1.3.3). Catalysed by aldose 1-epimerase: BW732_00735, BW732_08210, BW732_08260.
(2) alpha-D-Galactose <=> alpha-D-Galactose 1-phosphate. ATP + alpha-D-Galactose <=> ADP + alpha-D-Galactose 1-phosphate (R01092, EC 2.7.1.6). Catalysed by galactokinase: BW732_08240.
(3) alpha-D-Galactose 1-phosphate + UDP-glucose <=> UDP-alpha-D-galactose + D-Glucose 1-phosphate. UDP-glucose + alpha-D-Galactose 1-phosphate <=> D-Glucose 1-phosphate + UDP-alpha-D-galactose (R00955, EC 2.7.7.12). Catalysed by UDPglucose--hexose-1-phosphate uridylyltransferase: BW732_02190, BW732_08250.
(4) UDP-alpha-D-galactose <=> UDP-glucose. UDP-glucose <=> UDP-alpha-D-galactose (R00291, EC 5.1.3.2). Catalysed by UDP-glucose 4-epimerase: BW732_01915, BW732_02195, BW732_08245.

Fatty acid biosynthesis, initiation (module M00082, complete in this genome):
(1) Acetyl-CoA <=> Malonyl-CoA. ATP + Acetyl-CoA + HCO3- <=> ADP + Orthophosphate + Malonyl-CoA (R00742, EC 6.4.1.2). Catalysed by acetyl-CoA carboxylase, biotin carboxylase subunit: BW732_00005; acetyl-CoA carboxylase carboxyl transferase subunit alpha: BW732_00015; acetyl-CoA carboxylase carboxyl transferase subunit beta: BW732_00010; acetyl-CoA carboxylase biotin carboxyl carrier protein: BW732_11350.
(2) Malonyl-CoA <=> Malonyl-[acyl-carrier protein]. Malonyl-CoA + Acyl-carrier protein <=> CoA + Malonyl-[acyl-carrier protein] (R01626, EC 2.3.1.39). Catalysed by [acyl-carrier-protein] S-malonyltransferase: BW732_11335.
(3) From the substrate of step 1: Acetyl-CoA <=> Acetyl-[acyl-carrier protein]. Reaction R01624. No gene is listed for this step.
(4) Acetyl-[acyl-carrier protein] + Malonyl-[acyl-carrier protein] <=> Acetoacetyl-[acp]. Reaction R04355 (BW732_11345), as in step 1 of module M00083.
* Alternative to steps 3-4: Acetyl-CoA + Malonyl-[acyl-carrier protein] <=> Acetoacetyl-[acp]. Acetyl-CoA + Malonyl-[acyl-carrier protein] <=> Acetoacetyl-[acp] + CoA + CO2 (R10707, EC 2.3.1.180). Catalysed by 3-oxoacyl-[acyl-carrier-protein] synthase III: BW732_11320.

Pyruvate oxidation, pyruvate => acetyl-CoA (module M00307, complete in this genome):
(1) Pyruvate + Thiamin diphosphate => 2-(alpha-Hydroxyethyl)thiamine diphosphate. Pyruvate + Thiamin diphosphate <=> 2-(alpha-Hydroxyethyl)thiamine diphosphate + CO2 (R00014, EC 1.2.4.1, 2.2.1.6). Catalysed by pyruvate dehydrogenase E1 component subunit alpha: BW732_01665, BW732_02750; pyruvate dehydrogenase E1 component subunit beta: BW732_01660, BW732_02745; acetolactate synthase I/II/III large subunit: BW732_09265.
(2) 2-(alpha-Hydroxyethyl)thiamine diphosphate + Enzyme N6-(lipoyl)lysine <=> [Dihydrolipoyllysine-residue acetyltransferase] S-acetyldihydrolipoyllysine + Thiamin diphosphate (R03270, EC 1.2.4.1). Catalysed by pyruvate dehydrogenase E1 component subunit alpha: BW732_01665, BW732_02750; pyruvate dehydrogenase E1 component subunit beta: BW732_01660, BW732_02745.
(3) [Dihydrolipoyllysine-residue acetyltransferase] S-acetyldihydrolipoyllysine => Acetyl-CoA + Enzyme N6-(dihydrolipoyl)lysine. Acetyl-CoA + Enzyme N6-(dihydrolipoyl)lysine <=> CoA + [Dihydrolipoyllysine-residue acetyltransferase] S-acetyldihydrolipoyllysine (R02569, EC 2.3.1.12). Catalysed by pyruvate dehydrogenase E2 component (dihydrolipoyllysine-residue acetyltransferase): BW732_01655, BW732_02740, BW732_03255.
* Alternative to steps 1-3: Pyruvate <=> Acetyl-CoA. Pyruvate + CoA + NAD+ <=> Acetyl-CoA + CO2 + NADH + H+ (R00209, EC 1.2.1.104). Catalysed by pyruvate dehydrogenase E1 component subunit alpha: BW732_01665, BW732_02750; pyruvate dehydrogenase E1 component subunit beta: BW732_01660, BW732_02745; dihydrolipoyl dehydrogenase: BW732_01650, BW732_03270, BW732_10980; pyruvate dehydrogenase E2 component (dihydrolipoyllysine-residue acetyltransferase): BW732_01655, BW732_02740, BW732_03255. Alternatively: 2 Reduced ferredoxin + Acetyl-CoA + CO2 + 2 H+ <=> 2 Oxidized ferredoxin + Pyruvate + CoA (R01196, EC 1.2.7.1). Catalysed by pyruvate-ferredoxin/flavodoxin oxidoreductase: BW732_09860. Alternatively: Pyruvate + CoA + Oxidized flavodoxin <=> Acetyl-CoA + CO2 + Reduced flavodoxin (R10866, EC 1.2.8.1). Catalysed by pyruvate-ferredoxin/flavodoxin oxidoreductase: BW732_09860.
(4) Enzyme N6-(dihydrolipoyl)lysine <=> Enzyme N6-(lipoyl)lysine. Enzyme N6-(dihydrolipoyl)lysine + NAD+ <=> Enzyme N6-(lipoyl)lysine + NADH + H+ (R07618, EC 1.8.1.4). Catalysed by dihydrolipoyl dehydrogenase: BW732_01650, BW732_03270, BW732_10980.

Thiamine salvage pathway, HMP/HET => TMP (module M00899, complete in this genome):
(1) 5-(2-Hydroxyethyl)-4-methylthiazole <=> 4-Methyl-5-(2-phosphooxyethyl)thiazole. ATP + 5-(2-Hydroxyethyl)-4-methylthiazole <=> ADP + 4-Methyl-5-(2-phosphooxyethyl)thiazole (R04448, EC 2.7.1.50). Catalysed by hydroxyethylthiazole kinase: BW732_00090.
(2) New starting compound: 4-Amino-5-hydroxymethyl-2-methylpyrimidine <=> 4-Amino-2-methyl-5-(phosphooxymethyl)pyrimidine. ATP + 4-Amino-5-hydroxymethyl-2-methylpyrimidine <=> ADP + 4-Amino-2-methyl-5-(phosphooxymethyl)pyrimidine (R03471, EC 2.7.1.49). Catalysed by hydroxymethylpyrimidine/phosphomethylpyrimidine kinase: BW732_00100.
(3) 4-Amino-2-methyl-5-(phosphooxymethyl)pyrimidine <=> 4-Amino-5-hydroxymethyl-2-methylpyrimidine diphosphate. ATP + 4-Amino-2-methyl-5-(phosphooxymethyl)pyrimidine <=> ADP + 4-Amino-5-hydroxymethyl-2-methylpyrimidine diphosphate (R04509, EC 2.7.4.7). Catalysed by hydroxymethylpyrimidine/phosphomethylpyrimidine kinase: BW732_00100.
(4) 4-Amino-5-hydroxymethyl-2-methylpyrimidine diphosphate + 4-Methyl-5-(2-phosphooxyethyl)thiazole <=> Thiamin monophosphate. 4-Amino-5-hydroxymethyl-2-methylpyrimidine diphosphate + 4-Methyl-5-(2-phosphooxyethyl)thiazole <=> Diphosphate + Thiamin monophosphate (R03223, EC 2.5.1.3). Catalysed by thiamine-phosphate pyrophosphorylase: BW732_00095.

C10-C20 isoprenoid biosynthesis, bacteria (module M00364, complete in this genome):
(1) Dimethylallyl diphosphate + Isopentenyl diphosphate <=> Geranyl diphosphate. Dimethylallyl diphosphate + Isopentenyl diphosphate <=> Diphosphate + Geranyl diphosphate (R01658, EC 2.5.1.1). Catalysed by geranylgeranyl diphosphate synthase, type II: BW732_09345.
(2) Geranyl diphosphate + Isopentenyl diphosphate <=> trans,trans-Farnesyl diphosphate. Geranyl diphosphate + Isopentenyl diphosphate <=> Diphosphate + trans,trans-Farnesyl diphosphate (R02003, EC 2.5.1.10). Catalysed by geranylgeranyl diphosphate synthase, type II: BW732_09345.
(3) trans,trans-Farnesyl diphosphate + Isopentenyl diphosphate <=> Geranylgeranyl diphosphate. trans,trans-Farnesyl diphosphate + Isopentenyl diphosphate <=> Diphosphate + Geranylgeranyl diphosphate (R02061, EC 2.5.1.29). Catalysed by geranylgeranyl diphosphate synthase, type II: BW732_09345.

Proline biosynthesis, glutamate => proline (module M00015, complete in this genome):
(1) L-Glutamate <=> L-Glutamyl 5-phosphate. ATP + L-Glutamate <=> ADP + L-Glutamyl 5-phosphate (R00239, EC 2.7.2.11). Catalysed by glutamate 5-kinase: BW732_04485.
(2) L-Glutamyl 5-phosphate <=> L-Glutamate 5-semialdehyde. L-Glutamate 5-semialdehyde + Orthophosphate + NADP+ <=> L-Glutamyl 5-phosphate + NADPH + H+ (R03313, EC 1.2.1.41). Catalysed by glutamate-5-semialdehyde dehydrogenase: BW732_04490.
(3) L-Glutamate 5-semialdehyde <=> (S)-1-Pyrroline-5-carboxylate. L-Glutamate 5-semialdehyde <=> (S)-1-Pyrroline-5-carboxylate + H2O (R03314). Non-enzymatic.
(4) (S)-1-Pyrroline-5-carboxylate <=> L-Proline. L-Proline + NADP+ <=> (S)-1-Pyrroline-5-carboxylate + NADPH + H+ (R01251, EC 1.5.1.2). Catalysed by pyrroline-5-carboxylate reductase: BW732_11080.

UDP-Glc biosynthesis, Glc => UDP-Glc (module M00549, complete in this genome):
(1) alpha-D-Glucose <=> alpha-D-Glucose 6-phosphate. Reaction R01786 (BW732_02350), as in step 1 of module M00001.
(2) alpha-D-Glucose 6-phosphate <=> D-Glucose 1-phosphate. D-Glucose 1-phosphate <=> alpha-D-Glucose 6-phosphate (R00959, EC 5.4.2.2). Catalysed by phosphoglucomutase: BW732_01225.
(3) D-Glucose 1-phosphate <=> UDP-glucose. UTP + D-Glucose 1-phosphate <=> Diphosphate + UDP-glucose (R00289, EC 2.7.7.9). Catalysed by UTP--glucose-1-phosphate uridylyltransferase: BW732_08865.

Cysteine biosynthesis, serine => cysteine (module M00021, complete in this genome):
(1) L-Serine <=> O-Acetyl-L-serine. L-Serine + Acetyl-CoA <=> O-Acetyl-L-serine + CoA (R00586, EC 2.3.1.30). Catalysed by serine O-acetyltransferase: BW732_04455.
(2) O-Acetyl-L-serine + Hydrogen sulfide <=> L-Cysteine. O-Acetyl-L-serine + Hydrogen sulfide <=> L-Cysteine + Acetate (R00897, EC 2.5.1.47). Catalysed by cysteine synthase: BW732_02025.

Phosphate acetyltransferase-acetate kinase pathway, acetyl-CoA => acetate (module M00579, complete in this genome):
(1) Acetyl-CoA <=> Acetyl phosphate. Acetyl-CoA + Orthophosphate <=> CoA + Acetyl phosphate (R00230, EC 2.3.1.8). Catalysed by phosphate acetyltransferase: BW732_04860; putative phosphotransacetylase: BW732_05560.
(2) Acetyl phosphate <=> Acetate. ATP + Acetate <=> ADP + Acetyl phosphate (R00315, EC 2.7.2.1). Catalysed by acetate kinase: BW732_05145.

Tetrahydrofolate biosynthesis, GTP => THF (module M00126, partly present):
(1) GTP <=> Formamidopyrimidine nucleoside triphosphate. GTP + H2O <=> Formamidopyrimidine nucleoside triphosphate (R00428, EC 3.5.4.16). Catalysed by GTP cyclohydrolase IA: BW732_02240.
(2) Formamidopyrimidine nucleoside triphosphate <=> 2,5-Diaminopyrimidine nucleoside triphosphate. Formamidopyrimidine nucleoside triphosphate + H2O <=> 2,5-Diaminopyrimidine nucleoside triphosphate + Formate (R05046, EC 3.5.4.16). Catalysed by GTP cyclohydrolase IA: BW732_02240.
(3) 2,5-Diaminopyrimidine nucleoside triphosphate <=> 2,5-Diamino-6-(5'-triphosphoryl-3',4'-trihydroxy-2'-oxopentyl)-amino-4-oxopyrimidine (R05048, EC 3.5.4.16). Catalysed by GTP cyclohydrolase IA: BW732_02240.
(4) 2,5-Diamino-6-(5'-triphosphoryl-3',4'-trihydroxy-2'-oxopentyl)-amino-4-oxopyrimidine <=> 7,8-Dihydroneopterin 3'-triphosphate. 7,8-Dihydroneopterin 3'-triphosphate + H2O <=> 2,5-Diamino-6-(5'-triphosphoryl-3',4'-trihydroxy-2'-oxopentyl)-amino-4-oxopyrimidine (R04639, EC 3.5.4.16). Catalysed by GTP cyclohydrolase IA: BW732_02240.
(5) 7,8-Dihydroneopterin 3'-triphosphate <=> Dihydroneopterin phosphate. Reaction R04638. No gene is listed for this step.
(6) Dihydroneopterin phosphate <=> 7,8-Dihydroneopterin. Reaction R04621. No gene is listed for this step.
